Reactions with no subsystem in Streptomyces coelicolor A3(2) (part 2 of 2)
Subsystem of gsmnSCv4.0 (MEWorkbench/biocomponents), a genome-scale metabolic model of Streptomyces coelicolor A3(2). It holds 808 reactions and 671 genes.

355. R6
   GL3P + MK -> DHAP + MKH2  (cytosol)
   Genes: SCO0670

356. R235
   NO3 + MKH2 -> MK + NO2 + 2 H  (cytosol)
   Genes: SCO6535 and SCO6534 and SCO6533 and SCO6532

357. R7
   GL3P + MK -> DHAP + MKH2  (cytosol)
   Genes: SCO4774

358. R236
   NO3 + MKH2 -> MK + NO2 + 2 H  (cytosol)
   Genes: SCO2473

359. R110
   2MBUTCOA + MK -> 2MBECOA + MKH2  (cytosol)
   Genes: SCO2774

360. R113
   2MBECOA -> HMBUTCOA  (cytosol)
   Genes: SCO4930

361. R118
   HMBUTCOA + NAD -> MAACCOA + NADH  (cytosol)
   Genes: SCO0984

362. R122
   MAACCOA + COA -> PROPIONYLCOA + ACCOA  (cytosol)
   Genes: SCO3079

363. R717
   ACCOA + GA1P -> NAGA1P + COA  (cytosol)

364. R718
   UTP + NAGA1P <-> UDPNAG + PPi  (cytosol)

365. R719
   UDPNAG + PEP -> UDPNACVG + PI  (cytosol)
   Genes: SCO2949

366. R720
   UDPNACVG + NADPH -> UDPNAM + NADP  (cytosol)
   Genes: SCO4643

367. R791
   1.897 UDPNAG + 3.794 UDPGAL -> 5.691 UDP + CARBOHYDRATE  (cytosol)

368. R329
   MK + PROPIONYLCOA -> ACRCOA + MKH2  (cytosol)
   Genes: SCO2774

369. R412
   MKH2 + 0.5 O2 -> MK + 2 H  (cytosol)
   Genes: SCO3945 and SCO3946

370. R111
   2MBUTCOA + MK -> 2MBECOA + MKH2  (cytosol)
   Genes: SCO6787

371. R114
   2MBECOA -> HMBUTCOA  (cytosol)
   Genes: SCO5144

372. R119
   HMBUTCOA + NAD -> MAACCOA + NADH  (cytosol)
   Genes: SCO1591

373. R123
   MAACCOA + COA -> PROPIONYLCOA + ACCOA  (cytosol)
   Genes: SCO4502

374. R330
   MK + PROPIONYLCOA -> ACRCOA + MKH2  (cytosol)
   Genes: SCO6787

375. R413
   MKH2 + 0.5 O2 -> MK + 6 H  (cytosol)
   Genes: SCO2150 and SCO2149 and SCO7236 and SCO2148 and SCO7120 and SCO1934 and SCO1930 and SCO1082 and SCO1081 and SCO2156 and SCO7234 and SCO2151 and SCO2155

376. R143
   3MBUTCOA + MK -> 3MBECOA + MKH2  (cytosol)
   Genes: SCO2774

377. R556
   DOROA + MK <-> MKH2 + OROA  (cytosol)
   Genes: SCO1482

378. R555
   DOROA + O2 <-> H2O2 + OROA  (cytosol)
   Genes: SCO1482

379. R557
   OROA + PRPP <-> PPi + OMP  (cytosol)
   Genes: SCO3650

380. R558
   OMP -> CO2 + UMP  (cytosol)
   Genes: SCO1481

381. R144
   3MBUTCOA + MK -> 3MBECOA + MKH2  (cytosol)
   Genes: SCO2779

382. R145
   3MBUTCOA + MK -> 3MBECOA + MKH2  (cytosol)
   Genes: SCO6787

383. R155
   IBUTCOA + MK -> MACRCOA + MKH2  (cytosol)
   Genes: SCO1690

384. R159
   MACRCOA -> HIBUTCOA  (cytosol)
   Genes: SCO0364

385. R164
   HIBUTCOA -> HIBUT + COA  (cytosol)

386. R165
   HIBUT + NAD -> METHYLMALONATES + NADH  (cytosol)
   Genes: SCO0984

387. R170
   METHYLMALONATES + NAD + COA -> PROPIONYLCOA + NADH + CO2  (cytosol)
   Genes: SCO2726

388. R166
   HIBUT + NAD -> METHYLMALONATES + NADH  (cytosol)
   Genes: SCO1591

389. R167
   HIBUT + NAD -> METHYLMALONATES + NADH  (cytosol)
   Genes: SCO6297

390. R168
   HIBUT + NAD -> METHYLMALONATES + NADH  (cytosol)
   Genes: SCO0907

391. R160
   MACRCOA -> HIBUTCOA  (cytosol)
   Genes: SCO4930

392. R161
   MACRCOA -> HIBUTCOA  (cytosol)
   Genes: SCO5144

393. R162
   MACRCOA -> HIBUTCOA  (cytosol)
   Genes: SCO6732

394. R163
   MACRCOA -> HIBUTCOA  (cytosol)
   Genes: SCO6789

395. R156
   IBUTCOA + MK -> MACRCOA + MKH2  (cytosol)
   Genes: SCO2774

396. R157
   IBUTCOA + MK -> MACRCOA + MKH2  (cytosol)
   Genes: SCO2779

397. R158
   IBUTCOA + MK -> MACRCOA + MKH2  (cytosol)
   Genes: SCO6787

398. R410
   NADH + MK -> NAD + MKH2  (cytosol)
   Genes: SCO4562 and SCO4599 and SCO4563 and SCO4564 and SCO3392 and SCO4565 and SCO4566 and SCO4600 and SCO4567 and SCO6560 and SCO4568 and SCO4569 and SCO4602 and SCO4570 and SCO4603 and SCO4571 and SCO4604 and SCO4572 and SCO4605 and SCO4573 and SCO4606 and SCO6954 and SCO4574 and SCO4607 and SCO4575 and SCO4608

399. R124
   MAACCOA + COA -> PROPIONYLCOA + ACCOA  (cytosol)
   Genes: SCO6701

400. R125
   MAACCOA + COA -> PROPIONYLCOA + ACCOA  (cytosol)
   Genes: SCO6731

401. R126
   MAACCOA + COA -> PROPIONYLCOA + ACCOA  (cytosol)
   Genes: SCO6788

402. R127
   MAACCOA + COA -> PROPIONYLCOA + ACCOA  (cytosol)
   Genes: SCO6967

403. R120
   HMBUTCOA + NAD -> MAACCOA + NADH  (cytosol)
   Genes: SCO6297

404. R115
   2MBECOA -> HMBUTCOA  (cytosol)
   Genes: SCO6732

405. R116
   2MBECOA -> HMBUTCOA  (cytosol)
   Genes: SCO6789

406. R237
   NO2 + 3 NADH -> 3 NAD + NH3  (cytosol)
   Genes: SCO2486 and SCO2487 and SCO2488

407. R537
   IGP + SER -> G3P + TRP  (cytosol)
   Genes: SCO2036 and SCO2037

408. R265
   G3P + NADP -> NADPH + 3PG  (cytosol)
   Genes: SCO5679

409. R494
   3PG + NAD -> NADH + PHP  (cytosol)
   Genes: SCO5515

410. R365
   X5P + E4P <-> F6P + G3P  (cytosol)
   Genes: SCO1935

411. R36
   MAN6P <-> F6P  (cytosol)
   Genes: SCO3025

412. R250
   G6P <-> F6P  (cytosol)
   Genes: SCO1942

413. R251
   bDG6P <-> F6P  (cytosol)
   Genes: SCO1942

414. R253
   G6P <-> F6P  (cytosol)
   Genes: SCO6659

415. R254
   bDG6P <-> F6P  (cytosol)
   Genes: SCO6659

416. R256
   F6P + ATP -> FDP + ADP  (cytosol)
   Genes: SCO2119

417. R259
   FDP -> F6P + PI  (cytosol)
   Genes: SCO5047

418. R257
   F6P + ATP -> FDP + ADP  (cytosol)
   Genes: SCO5426

419. R258
   F6P + ATP -> FDP + ADP  (cytosol)
   Genes: SCO1214

420. R367
   X5P + E4P <-> F6P + G3P  (cytosol)
   Genes: SCO6497

421. R369
   X5P + E4P <-> F6P + G3P  (cytosol)
   Genes: SCO6663

422. R370
   G3P + S7P <-> E4P + F6P  (cytosol)
   Genes: SCO6662

423. R371
   G3P + S7P <-> E4P + F6P  (cytosol)
   Genes: SCO1936

424. R522
   E4P + PEP -> PI + 3DDAH7P  (cytosol)
   Genes: SCO2115

425. R524
   3DDAH7P -> DQT + PI  (cytosol)
   Genes: SCO1494

426. R525
   DQT -> DHSK  (cytosol)
   Genes: SCO1961

427. R528
   DHSK + NADPH -> SME + NADP  (cytosol)
   Genes: SCO1498

428. R529
   SME + ATP -> ADP + SME3P  (cytosol)
   Genes: SCO1495

429. R530
   SME3P + PEP -> 3PSME + PI  (cytosol)
   Genes: SCO5212

430. R532
   3PSME -> PI + CHOR  (cytosol)
   Genes: SCO1496

431. R533
   CHOR + GLN -> GLU + PYR + AN  (cytosol)
   Genes: SCO2043

432. R534
   AN + PRPP -> PPi + NPRAN  (cytosol)
   Genes: SCO2147

433. R535
   NPRAN -> CPAD5P  (cytosol)
   Genes: SCO2050

434. R536
   CPAD5P -> CO2 + IGP  (cytosol)
   Genes: SCO2039

435. R804
   CPAD5P -> CO2 + IGP  (cytosol)
   Genes: SCO3211

436. R803
   AN + PRPP -> PPi + NPRAN  (cytosol)
   Genes: SCO3212

437. R517
   IMACP + GLU -> AKG + HISOLP  (cytosol)
   Genes: SCO2053

438. R520
   HISOLP -> PI + HISOL  (cytosol)

439. R521
   HISOL + 2 NAD -> HIS + 2 NADH  (cytosol)
   Genes: SCO2054

440. R197
   HIS -> Urocanate + NH3  (cytosol)
   Genes: SCO4932

441. R198
   Urocanate -> ODHIMP  (cytosol)
   Genes: SCO3073

442. R199
   ODHIMP + NADH + O2 -> HYDANTPR + NAD  (cytosol)
   Genes: SCO5321

443. R200
   HYDANTPR -> CAGLU  (cytosol)
   Genes: SCO3071

444. R201
   CAGLU -> GLU + NH3 + CO2  (cytosol)
   Genes: SCO3072

445. R518
   IMACP + GLU -> AKG + HISOLP  (cytosol)
   Genes: SCO3944

446. R519
   IMACP + GLU -> AKG + HISOLP  (cytosol)
   Genes: SCO1859

447. R547
   4HPP + GLU -> AKG + TYR  (cytosol)
   Genes: SCO4645

448. R548
   4HPP + GLU -> AKG + TYR  (cytosol)
   Genes: SCO4984

449. R549
   4HPP + GLU -> AKG + TYR  (cytosol)
   Genes: SCO5136

450. R550
   4HPP + GLU -> AKG + TYR  (cytosol)
   Genes: SCO6222

451. R710
   DGLUTAMATE <-> GLU  (cytosol)
   Genes: SCO1018

452. R774
   DHPT + ATP + GLU -> ADP + PI + DHF  (cytosol)
   Genes: SCO2614

453. R775
   DHF + NADPH -> NADP + THF  (cytosol)

454. R807
   GLU + MTHF -> THF + NRP1  (cytosol)
   Genes: SCO3215

455. R812
   CDA_int3 + GLU -> AKG + NRP3  (cytosol)
   Genes: SCO3227

456. R202
   ODHIMP -> FORGLU  (cytosol)
   Genes: SCO3070

457. R203
   FORGLU -> GLU + Formamide  (cytosol)

458. R538
   CHOR <-> PHEN  (cytosol)
   Genes: SCO1762

459. R539
   CHOR <-> PHEN  (cytosol)
   Genes: SCO2019

460. R540
   PHEN -> CO2 + PHPYR  (cytosol)
   Genes: SCO3962

461. R226
   PHPYR -> PHAC + CO2  (cytosol)

462. R227
   PHAC + NAD -> PAC + NADH  (cytosol)
   Genes: SCO1612

463. R545
   PHEN + NAD -> 4HPP + CO2 + NADH  (cytosol)
   Genes: SCO1761

464. R810
   4HPP + O2 -> CO2 + CDA_int2  (cytosol)
   Genes: SCO3229

465. R811
   CDA_int2 + 0.5 O2 -> CDA_int3  (cytosol)
   Genes: SCO3228

466. R546
   PHEN + NAD -> 4HPP + CO2 + NADH  (cytosol)
   Genes: SCO3221

467. R768
   CHOR + GLN -> ADCHOR + GLU  (cytosol)
   Genes: SCO3851

468. R769
   ADCHOR -> PYR + PABA  (cytosol)

469. R770
   PABA + AHHMD -> PPi + DHPT  (cytosol)
   Genes: SCO3398

470. R771
   PABA + AHHMP -> DHPT  (cytosol)
   Genes: SCO3398

471. R772
   PABA + AHHMD -> PPi + DHPT  (cytosol)
   Genes: SCO5141

472. R773
   PABA + AHHMP -> DHPT  (cytosol)
   Genes: SCO5141

473. R777
   CHOR <-> ICHOR  (cytosol)

474. R802
   CHOR + GLN -> GLU + PYR + AN  (cytosol)
   Genes: SCO3214 and SCO3213

475. R531
   SME3P + PEP -> 3PSME + PI  (cytosol)
   Genes: SCO6819

476. R526
   DQT -> DHSK  (cytosol)
   Genes: SCO3096

477. R527
   DQT -> DHSK  (cytosol)
   Genes: SCO7638

478. R523
   E4P + PEP -> PI + 3DDAH7P  (cytosol)
   Genes: SCO3210

479. R713
   F6P + GLN -> GLU + GA6P  (cytosol)
   Genes: SCO2789

480. R715
   GA6P -> NH3 + F6P  (cytosol)
   Genes: SCO5236

481. R714
   F6P + GLN -> GLU + GA6P  (cytosol)
   Genes: SCO4740

482. R716
   GA6P <-> GA1P  (cytosol)
   Genes: SCO7443

483. R366
   R5P + X5P <-> G3P + S7P  (cytosol)
   Genes: SCO6497

484. R368
   R5P + X5P <-> G3P + S7P  (cytosol)
   Genes: SCO6663

485. R204
   TRP + O2 -> FKYN  (cytosol)

486. R205
   FKYN -> FOR + KYN  (cytosol)

487. R88
   FOR + NAD -> CO2 + NADH  (cytosol)
   Genes: SCO6561

488. R206
   KYN -> ALA + AN  (cytosol)

489. R207
   FKYN -> FAN + ALA  (cytosol)

490. R208
   FAN -> FOR + AN  (cytosol)

491. R687
   GL3P + CTP -> PPi + CDPGL  (cytosol)

492. R688
   12 CDPGL -> 12 CMP + POLYGP  (cytosol)

493. R705
   GGPP + IPP -> PPPP + PPi  (cytosol)
   Genes: SCO6763

494. R703
   FPP + IPP -> GGPP + PPi  (cytosol)
   Genes: SCO6763

495. R701
   GPP + IPP -> FPP + PPi  (cytosol)
   Genes: SCO6763

496. R699
   DMPP + IPP -> GPP + PPi  (cytosol)
   Genes: SCO6763

497. R695
   MDECPP + NADH -> NAD + HMB4PP  (cytosol)
   Genes: SCO6767

498. R779
   SHCHC -> OSB  (cytosol)

499. R780
   OSB + ATP + COA -> AMP + PPi + OSBCOA  (cytosol)

500. R781
   OSBCOA -> DHN + COA  (cytosol)

501. R172
   ASP -> CO2 + bALA  (cytosol)
   Genes: SCO3416

502. R468
   ASP + ATP + GLN -> GLU + ASN + AMP + PPi  (cytosol)
   Genes: SCO0386

503. R175
   ASN -> ASP + NH3  (cytosol)

504. R469
   ASP + ATP -> ADP + BASP  (cytosol)
   Genes: SCO3615

505. R470
   BASP + NADPH -> NADP + PI + ASPSA  (cytosol)
   Genes: SCO2640

506. R472
   ASPSA + NADPH -> NADP + HSER  (cytosol)
   Genes: SCO5354

507. R473
   HSER + ATP -> ADP + PHSER  (cytosol)
   Genes: SCO5356

508. R474
   PHSER -> THR + PI  (cytosol)
   Genes: SCO5355

509. R176
   THR -> GLY + ACAL  (cytosol)
   Genes: SCO1087

510. R303
   ACAL + NAD -> NADH + AC  (cytosol)
   Genes: SCO1174

511. R304
   ACAL + NAD -> NADH + AC  (cytosol)
   Genes: SCO1706

512. R305
   ACAL + NAD -> NADH + AC  (cytosol)
   Genes: SCO3420

513. R306
   ACAL + NAD -> NADH + AC  (cytosol)
   Genes: SCO4913

514. R315
   ACAL + NADH <-> ETH + NAD  (cytosol)
   Genes: SCO0199

515. R316
   ACAL + NADH <-> ETH + NAD  (cytosol)
   Genes: SCO5262

516. R317
   ACAL + NADH <-> ETH + NAD  (cytosol)
   Genes: SCO4945

517. R177
   THR + NAD -> 2A3KB + NADH  (cytosol)
   Genes: SCO6799

518. R178
   2A3KB -> AMINOACETONE + CO2  (cytosol)

519. R447
   THR -> OBUT + NH3  (cytosol)
   Genes: SCO4962

520. R475
   PHSER -> THR + PI  (cytosol)
   Genes: SCO4293

521. R487
   HSER + SUCCOA <-> OSLHSER + COA  (cytosol)

522. R505
   OSLHSER -> SUCC + OBUT + NH3  (cytosol)
   Genes: SCO4958

523. R471
   BASP + NADPH -> NADP + PI + ASPSA  (cytosol)
   Genes: SCO3614

524. R553
   CAP + ASP -> CAASP + PI  (cytosol)
   Genes: SCO1487

525. R554
   CAASP <-> DOROA  (cytosol)
   Genes: SCO1486

526. R722
   ASP + O2 -> ISUCC + H2O2  (cytosol)
   Genes: SCO3382

527. R752
   ASP -> CO2 + bALA  (cytosol)
   Genes: SCO0978

528. R808
   ASN + 0.5 O2 -> HYDROXYASN  (cytosol)
   Genes: SCO3236

529. R809
   HYDROXYASN + ATP -> ADP + NRP2  (cytosol)
   Genes: SCO3243

530. R405
   METTHF + NADP <-> METHF + NADPH  (cytosol)
   Genes: SCO4824

531. R406
   METHF <-> FTHF  (cytosol)
   Genes: SCO4824

532. R407
   METTHF + FADH2 -> MTHF + FAD  (cytosol)
   Genes: SCO2103

533. R320
   ACETYLP -> AC + PI  (cytosol)
   Genes: SCO5576

534. R281
   DLIPO + NAD -> LIPO + NADH  (cytosol)
   Genes: SCO2180

535. R152
   OMVAL + LIPO -> IBUTLIPO + CO2  (cytosol)
   Genes: SCO3817 and SCO3816

536. R154
   COA + IBUTLIPO -> DLIPO + IBUTCOA  (cytosol)
   Genes: SCO3815 and SCO3829

537. R282
   DLIPO + NAD -> LIPO + NADH  (cytosol)
   Genes: SCO4919

538. R153
   OMVAL + LIPO -> IBUTLIPO + CO2  (cytosol)
   Genes: SCO3831 and SCO3830

539. R290
   SDLIPO + COA -> DLIPO + SUCCOA  (cytosol)
   Genes: SCO7123

540. R151
   VAL + NAD -> NADH + NH3 + OMVAL  (cytosol)
   Genes: SCO4089

541. R182
   PIPER + NAD -> AMINOVAL + NADH  (cytosol)

542. R429
   P5C + NADPH + NADH <-> PRO + NADP + NAD  (cytosol)
   Genes: SCO3337

543. R814
   PRO + ATP -> PRO-AMP + PPi  (cytosol)
   Genes: SCO5877 and SCO5891

544. R815
   PRO-AMP -> PRO-PCP + AMP  (cytosol)
   Genes: SCO5889

545. R816
   PRO-PCP + FAD + 0.5 O2 -> FADH2 + PYRA-PCP  (cytosol)
   Genes: SCO5879

546. R644
   IMP + NAD -> NADH + XMP  (cytosol)
   Genes: SCO1461

547. R646
   XMP + ATP + GLN -> GLU + AMP + PPi + GMP  (cytosol)
   Genes: SCO4785

548. R599
   GMP + dATP <-> GDP + dADP  (cytosol)
   Genes: SCO1479

549. R643
   dADP + ATP <-> dATP + ADP  (cytosol)
   Genes: SCO2612

550. R647
   GMP + ATP <-> GDP + ADP  (cytosol)
   Genes: SCO1479

551. R645
   IMP + NAD -> NADH + XMP  (cytosol)
   Genes: SCO4770 and SCO4771

552. R515
   PRLP + GLN -> GLU + AICAR + DIMGP  (cytosol)
   Genes: SCO2051

553. R516
   DIMGP -> IMACP  (cytosol)
   Genes: SCO2052

554. R561
   UTP + GLN + ATP -> GLU + CTP + ADP + PI  (cytosol)
   Genes: SCO1776

555. R563
   CDP + ATP <-> CTP + ADP  (cytosol)
   Genes: SCO2612

556. R785
   1.85 ATP + 0.826 GTP + 1.031 CTP + 0.662 UTP -> 1.25 ADP + 1.25 PI + RNA + 3.119 PPi  (cytosol)
   Genes: SCO4729 and SCO4654 and SCO1478

557. R584
   PRPP + GLN -> PPi + GLU + PRAM  (cytosol)
   Genes: SCO4086

558. R385
   PEP + CO2 -> OA + PI  (cytosol)
   Genes: SCO3127

559. R386
   ICIT -> GLX + SUCC  (cytosol)
   Genes: SCO0982

560. R391
   2 GLX -> TARTRONATE + CO2  (cytosol)
   Genes: SCO6201

561. R389
   DGLYCERATE + NAD <-> TARTRONATE + NADH  (cytosol)
   Genes: SCO6205

562. R390
   HYDROXYPYRUVATE <-> TARTRONATE  (cytosol)
   Genes: SCO6206

563. R632
   UGC <-> GLX + 2 NH3 + CO2  (cytosol)

564. R267
   13PDG + ADP -> 3PG + ATP  (cytosol)
   Genes: SCO5576

565. R551
   R5P + ATP <-> PRPP + AMP  (cytosol)
   Genes: SCO0782

566. R511
   PRPP + ATP -> PPi + PRBATP  (cytosol)
   Genes: SCO1438

567. R512
   PRBATP -> PPi + PRBAMP  (cytosol)
   Genes: SCO1439

568. R513
   PRBAMP -> PRFP  (cytosol)
   Genes: SCO2044

569. R514
   PRFP -> PRLP  (cytosol)
   Genes: SCO2050

570. R552
   R5P + ATP <-> PRPP + AMP  (cytosol)
   Genes: SCO3123

571. R580
   URA + PRPP -> UMP + PPi  (cytosol)
   Genes: SCO1488

572. R581
   URA + PRPP -> UMP + PPi  (cytosol)
   Genes: SCO4041

573. R604
   AD + PRPP -> PPi + AMP  (cytosol)
   Genes: SCO1514

574. R605
   GN + PRPP -> PPi + GMP  (cytosol)
   Genes: SCO1514

575. R606
   HYXN + PRPP -> PPi + IMP  (cytosol)
   Genes: SCO3405

576. R607
   GN + PRPP -> PPi + GMP  (cytosol)
   Genes: SCO3405

577. R608
   AD + PRPP -> PPi + AMP  (cytosol)
   Genes: SCO3405

578. R609
   XAN + PRPP -> PPi + XMP  (cytosol)
   Genes: SCO3405

579. R726
   NAC + PRPP -> NACN + PPi  (cytosol)
   Genes: SCO0171

580. R582
   URA + R5P <-> PURI5P  (cytosol)
   Genes: SCO2073

581. R15
   ARABITOL + NAD <-> LARABINOSE + NADH  (cytosol)

582. R17
   LARABINOSE <-> LRIBULOSE  (cytosol)

583. R18
   ARABITOL + NAD <-> LRIBULOSE + NADH  (cytosol)

584. R19
   LRIBULOSE + ATP -> LRIBULOSE5P + ADP  (cytosol)

585. R22
   LXYLULOSE5P <-> LRIBULOSE5P  (cytosol)

586. R23
   LRIBULOSE5P <-> X5P  (cytosol)

587. R359
   RL5P <-> X5P  (cytosol)
   Genes: SCO1464

588. R16
   ARABITOL + NAD <-> LXYLULOSE + NADH  (cytosol)

589. R20
   LXYLULOSE + ATP -> LXYLULOSE5P + ADP  (cytosol)

590. R21
   LXYLULOSE + ATP -> LXYLULOSE1P + ADP  (cytosol)
   Genes: SCO0814

591. R24
   Xylitol + NAD <-> LXYLULOSE + NADH  (cytosol)

592. R31
   LLYXOSE <-> LXYLULOSE  (cytosol)
   Genes: SCO0812

593. R25
   XYL + NADH <-> Xylitol + NAD  (cytosol)

594. R26
   Xylitol + NAD -> DXYLULOSE + NADH  (cytosol)

595. R27
   XYL <-> DXYLULOSE  (cytosol)
   Genes: SCO1169

596. R29
   DLYXOSE <-> DXYLULOSE  (cytosol)

597. R30
   DXYLULOSE + ATP -> X5P + ADP  (cytosol)
   Genes: SCO1170

598. R28
   DARABITOL + NAD -> DXYLULOSE + NADH  (cytosol)

599. R32
   F1P + ATP -> FDP + ADP  (cytosol)
   Genes: SCO3197

600. R33
   F1P -> DHAP + T3  (cytosol)
   Genes: SCO3649

601. R8
   T3 + NAD -> NADH + DGLYCERATE  (cytosol)
   Genes: SCO1174

602. R12
   DGLYCERATE + ATP -> 3PG + ADP  (cytosol)
   Genes: SCO2145

603. R13
   DGLYCERATE + ATP -> 3PG + ADP  (cytosol)
   Genes: SCO6466

604. R9
   T3 + NAD -> NADH + DGLYCERATE  (cytosol)
   Genes: SCO1706

605. R10
   T3 + NAD -> NADH + DGLYCERATE  (cytosol)
   Genes: SCO3420

606. R11
   T3 + NAD -> NADH + DGLYCERATE  (cytosol)
   Genes: SCO4913

607. R37
   MAN6P <-> MAN1P  (cytosol)
   Genes: SCO3028

608. R38
   MAN6P <-> MAN1P  (cytosol)
   Genes: SCO4736

609. R39
   MAN6P <-> MAN1P  (cytosol)
   Genes: SCO4916

610. R40
   MAN6P <-> MAN1P  (cytosol)
   Genes: SCO1388

611. R41
   GTP + MAN1P -> PPi + GDPMAN  (cytosol)
   Genes: SCO1388

612. R42
   GTP + MAN1P -> PPi + GDPMAN  (cytosol)
   Genes: SCO3039

613. R50
   STACHYOSE -> RAF + GLAC  (cytosol)
   Genes: SCO0541

614. R43
   GLAC + ATP -> GAL1P + ADP  (cytosol)
   Genes: SCO3136

615. R45
   UTP + GAL1P <-> PPi + UDPGAL  (cytosol)
   Genes: SCO3138

616. R44
   UDPG <-> UDPGAL  (cytosol)
   Genes: SCO3137

617. R46
   UDPG <-> UDPGAL  (cytosol)
   Genes: SCO2988

618. R47
   UDPG <-> UDPGAL  (cytosol)
   Genes: SCO3326

619. R51
   EPM <-> MAN + GLAC  (cytosol)
   Genes: SCO0541

620. R52
   GGL <-> GL + GLAC  (cytosol)
   Genes: SCO0541

621. R53
   MELT <-> SOT + GLAC  (cytosol)
   Genes: SCO0541

622. R1
   GL + ATP -> GL3P + ADP  (cytosol)
   Genes: SCO1660

623. R2
   GL + ATP -> GL3P + ADP  (cytosol)
   Genes: SCO0509

624. R3
   GL + ATP -> GL3P + ADP  (cytosol)
   Genes: SCO7004

625. R49
   RAF -> GLAC + SUC  (cytosol)
   Genes: SCO0541

626. R67
   SUC -> GLC + FRU  (cytosol)
   Genes: SCO1394

627. R34
   FRU + ATP -> F6P + ADP  (cytosol)
   Genes: SCO1957

628. R35
   FRU <-> GLC  (cytosol)
   Genes: SCO1169

629. R239
   GLC + ATP -> G6P + ADP  (cytosol)
   Genes: SCO2126

630. R249
   G6P <-> bDG6P  (cytosol)
   Genes: SCO1942

631. R252
   G6P <-> bDG6P  (cytosol)
   Genes: SCO6659

632. R255
   G6P <-> G1P  (cytosol)
   Genes: SCO7443

633. R48
   G1P + UTP <-> UDPG + PPi  (cytosol)
   Genes: SCO3182

634. R382
   UDPG + 2 NAD -> UDPDGLUC + 2 NADH  (cytosol)
   Genes: SCO3052

635. R583
   UDPG + NAD -> UDPDGLUC + NADH  (cytosol)
   Genes: SCO3052

636. R351
   G6P + NADP -> D6PGL + NADPH  (cytosol)
   Genes: SCO6661

637. R355
   D6PGL -> D6PGC  (cytosol)
   Genes: SCO1939

638. R356
   D6PGC + NADP -> NADPH + CO2 + RL5P  (cytosol)
   Genes: SCO0975

639. R746
   RL5P -> DB4P + FOR  (cytosol)
   Genes: SCO1441

640. R744
   DB4P + A6RP -> D8RL + PI  (cytosol)
   Genes: SCO1440

641. R747
   2 D8RL -> RIBFLAV + A6RP  (cytosol)
   Genes: SCO1443

642. R748
   RIBFLAV + ATP -> FMN + ADP  (cytosol)
   Genes: SCO5711

643. R749
   FMN + ATP -> FAD + PPi  (cytosol)
   Genes: SCO5711

644. R357
   D6PGC + NADP -> NADPH + CO2 + RL5P  (cytosol)
   Genes: SCO3877

645. R358
   D6PGC + NADP -> NADPH + CO2 + RL5P  (cytosol)
   Genes: SCO6658

646. R352
   G6P + NAD -> D6PGL + NADH  (cytosol)
   Genes: SCO6661

647. R353
   G6P + NADP -> D6PGL + NADPH  (cytosol)
   Genes: SCO1937

648. R354
   G6P + NAD -> D6PGL + NADH  (cytosol)
   Genes: SCO1937

649. R241
   GLC + ATP -> G6P + ADP  (cytosol)
   Genes: SCO6260

650. R243
   GLC + ATP -> G6P + ADP  (cytosol)
   Genes: SCO1077

651. R245
   GLC + (n)POLYP -> G6P + (n-1)POLYP  (cytosol)
   Genes: SCO5059

652. R417
   (n-1)POLYP + ATP <-> (n)POLYP + ADP  (cytosol)
   Genes: SCO4145

653. R246
   bDGLC + (n)POLYP -> bDG6P + (n-1)POLYP  (cytosol)
   Genes: SCO5059

654. R247
   GLC <-> bDGLC  (cytosol)
   Genes: SCO2393

655. R240
   bDGLC + ATP -> bDG6P + ADP  (cytosol)
   Genes: SCO2126

656. R242
   bDGLC + ATP -> bDG6P + ADP  (cytosol)
   Genes: SCO6260

657. R244
   bDGLC + ATP -> bDG6P + ADP  (cytosol)
   Genes: SCO1077

658. R248
   GLC <-> bDGLC  (cytosol)
   Genes: SCO2407

659. R68
   SUC -> GLC + FRU  (cytosol)
   Genes: SCO2228

660. R69
   SUC -> GLC + FRU  (cytosol)
   Genes: SCO3780

661. R70
   SUC -> GLC + FRU  (cytosol)
   Genes: SCO7010

662. R54
   GALACTINOL -> MI + GLAC  (cytosol)
   Genes: SCO0541

663. R56
   MNT1P + NAD -> F6P + NADH  (cytosol)

664. R57
   RMN <-> RHAMN  (cytosol)

665. R58
   RHAMN + ATP -> ADP + RHAMN1P  (cytosol)
   Genes: SCO0814

666. R59
   RHAMN -> DHAP + LACTAL  (cytosol)

667. R60
   LACTAL + NAD -> LLAC + NADH  (cytosol)
   Genes: SCO3486

668. R61
   SAL6P -> bDG6P + HMP  (cytosol)
   Genes: SCO2661

669. R62
   SAL6P -> bDG6P + HMP  (cytosol)
   Genes: SCO6670

670. R63
   MLT -> 2 GLC  (cytosol)
   Genes: SCO1394

671. R64
   MLT -> 2 GLC  (cytosol)
   Genes: SCO2228

672. R65
   MLT -> 2 GLC  (cytosol)
   Genes: SCO3780

673. R66
   MLT -> 2 GLC  (cytosol)
   Genes: SCO7010

674. R71
   LACT -> GLAC + GLC  (cytosol)
   Genes: SCO3479

675. R72
   LACT -> GLAC + GLC  (cytosol)
   Genes: SCO5689

676. R73
   LACT -> GLAC + GLC  (cytosol)
   Genes: SCO6347

677. R74
   LACT -> GLAC + GLC  (cytosol)
   Genes: SCO6457

678. R75
   LACT -> GLAC + GLC  (cytosol)
   Genes: SCO7407

679. R76
   CELB -> 2 bDGLC  (cytosol)
   Genes: SCO0293

680. R77
   CELB -> 2 bDGLC  (cytosol)
   Genes: SCO0458

681. R78
   CELB -> 2 bDGLC  (cytosol)
   Genes: SCO1059

682. R79
   CELB -> 2 bDGLC  (cytosol)
   Genes: SCO2531

683. R80
   CELB -> 2 bDGLC  (cytosol)
   Genes: SCO2798

684. R81
   CELB -> 2 bDGLC  (cytosol)
   Genes: SCO5685

685. R82
   CELB -> 2 bDGLC  (cytosol)
   Genes: SCO7031

686. R83
   CELB -> 2 bDGLC  (cytosol)
   Genes: SCO7558

687. R84
   MELI -> GLC + GLAC  (cytosol)
   Genes: SCO0541

688. R85
   TRE6P -> TRE + PI  (cytosol)
   Genes: SCO4288

689. R86
   TRE -> 2 GLC  (cytosol)

690. R87
   Tartrate -> OA  (cytosol)

691. R169
   METHYLMALONATE + COA -> RMMALONYLCOA  (cytosol)

692. R228
   SLF + ATP -> PPi + APS  (cytosol)
   Genes: SCO6097 and SCO6098

693. R229
   APS + ATP -> ADP + PAPS  (cytosol)
   Genes: SCO6099

694. R322
   PROPANOATE + ATP -> PROPIONYLP + ADP  (cytosol)
   Genes: SCO5424

695. R325
   ATP + PROPANOATE + COA -> AMP + PPi + PROPIONYLCOA  (cytosol)
   Genes: SCO3563

696. R326
   ATP + PROPANOATE + COA -> AMP + PPi + PROPIONYLCOA  (cytosol)
   Genes: SCO5983

697. R327
   ATP + PROPANOATE + COA -> AMP + PPi + PROPIONYLCOA  (cytosol)
   Genes: SCO6195

698. R350
   RHYDROXYBUTANOATE + NAD -> ACTAC + NADH  (cytosol)
   Genes: SCO1012

699. R372
   DRIB + ATP -> DR5P + ADP  (cytosol)
   Genes: SCO2748

700. R373
   DR5P -> G3P + ACAL  (cytosol)
   Genes: SCO4914

701. R374
   G15L -> GLUC  (cytosol)
   Genes: SCO0524

702. R55
   GLUC + ATP -> D6PGC + ADP  (cytosol)
   Genes: SCO1679

703. R379
   KDG + ATP -> KDPG + ADP  (cytosol)
   Genes: SCO3494

704. R375
   KDPG -> PYR + G3P  (cytosol)
   Genes: SCO0852

705. R376
   KDPG -> PYR + G3P  (cytosol)
   Genes: SCO2298

706. R377
   KDPG -> PYR + G3P  (cytosol)
   Genes: SCO3473

707. R378
   KDPG -> PYR + G3P  (cytosol)
   Genes: SCO3495

708. R380
   KDG + ATP -> KDPG + ADP  (cytosol)
   Genes: SCO0851

709. R381
   KDG + ATP -> KDPG + ADP  (cytosol)
   Genes: SCO3474

710. R392
   HYDROXYAKG -> PYR + GLX  (cytosol)
   Genes: SCO0852

711. R393
   HYDROXYAKG -> PYR + GLX  (cytosol)
   Genes: SCO2298

712. R394
   HYDROXYAKG -> PYR + GLX  (cytosol)
   Genes: SCO3473

713. R395
   HYDROXYAKG -> PYR + GLX  (cytosol)
   Genes: SCO3495

714. R399
   2 H2O2 -> O2  (cytosol)
   Genes: SCO0379

715. R400
   2 H2O2 -> O2  (cytosol)
   Genes: SCO6204

716. R401
   2 H2O2 -> O2  (cytosol)
   Genes: SCO7590

717. R402
   2 H2O2 -> O2  (cytosol)
   Genes: SCO0666

718. R403
   2 H2O2 -> O2  (cytosol)
   Genes: SCO0560

719. R404
   H2O2 + METHANOL -> FALD  (cytosol)
   Genes: SCO0560

720. R408
   FAD + NADH <-> FADH2 + NAD  (cytosol)
   Genes: SCO1083

721. R409
   FAD + NADH <-> FADH2 + NAD  (cytosol)
   Genes: SCO4280

722. R414
   ADP + PI + 4 H <-> ATP  (cytosol)
   Genes: SCO5366 and SCO5367 and SCO5368 and SCO5369 and SCO5370 and SCO5371 and SCO5372 and SCO5373 and SCO5374

723. R415
   PPi -> 2 PI  (cytosol)
   Genes: SCO3409

724. R416
   PPi -> 2 PI + H  (cytosol)
   Genes: SCO3547

725. R509
   SAH -> HCYS + ADN  (cytosol)
   Genes: SCO3023

726. R614
   AD + R1P <-> PI + ADN  (cytosol)
   Genes: SCO4917

727. R617
   ADN -> INS + NH3  (cytosol)
   Genes: SCO2546

728. R613
   HYXN + R1P <-> INS + PI  (cytosol)
   Genes: SCO4917

729. R618
   ADN -> INS + NH3  (cytosol)
   Genes: SCO4644

730. R619
   ADN -> INS + NH3  (cytosol)
   Genes: SCO4901

731. R620
   ADN -> INS + NH3  (cytosol)
   Genes: SCO5662

732. R621
   ADN -> INS + NH3  (cytosol)
   Genes: SCO7268

733. R510
   SAM -> SAH  (cytosol)

734. R560
   UDP + ATP <-> UTP + ADP  (cytosol)
   Genes: SCO2612

735. R562
   ATP + UTP + NH3 -> ADP + PI + CTP  (cytosol)
   Genes: SCO1776

736. R574
   CMP + ATP <-> ADP + CDP  (cytosol)
   Genes: SCO1760

737. R577
   dCMP + ATP <-> ADP + dCDP  (cytosol)
   Genes: SCO1760

738. R566
   dCDP + ATP <-> dCTP + ADP  (cytosol)
   Genes: SCO2612

739. R569
   dCTP -> dUTP + NH3  (cytosol)
   Genes: SCO3678

740. R570
   dUTP -> PPi + dUMP  (cytosol)
   Genes: SCO5868

741. R600
   dUDP + ATP <-> dUTP + ADP  (cytosol)
   Genes: SCO2612

742. R578
   DU + ATP -> dUMP + ADP  (cytosol)
   Genes: SCO5845

743. R579
   DU + PI <-> URA + DR1P  (cytosol)
   Genes: SCO4890

744. R567
   THY + DR1P <-> DT + PI  (cytosol)
   Genes: SCO4890

745. R568
   DT + ATP -> ADP + DTMP  (cytosol)
   Genes: SCO5845

746. R610
   DIN + PI <-> HYXN + DR1P  (cytosol)
   Genes: SCO4917

747. R611
   DA + PI <-> AD + DR1P  (cytosol)
   Genes: SCO4917

748. R612
   DG + PI <-> GN + DR1P  (cytosol)
   Genes: SCO4917

749. R615
   GN + R1P <-> PI + GSN  (cytosol)
   Genes: SCO4917

750. R628
   HYXN + NAD -> XAN + NADH  (cytosol)
   Genes: SCO4971 and SCO4972

751. R616
   XAN + R1P <-> PI + XTSINE  (cytosol)
   Genes: SCO4917

752. R627
   XAN + NAD -> Urate + NADH  (cytosol)
   Genes: SCO4971 and SCO4972

753. R629
   Urate + O2 -> ATN + CO2 + H2O2  (cytosol)

754. R630
   ATN <-> ATT  (cytosol)
   Genes: SCO6247

755. R631
   ATT <-> UGC + Urea  (cytosol)
   Genes: SCO6248

756. R103
   Urea -> CO2 + 2 NH3  (cytosol)
   Genes: SCO1234 and SCO1235 and SCO1236 and SCO1231 and SCO1232 and SCO1233

757. R104
   Urea -> CO2 + 2 NH3  (cytosol)
   Genes: SCO5526 and SCO5525 and SCO1231 and SCO1232 and SCO1233

758. R594
   ATP -> cAMP + PPi  (cytosol)
   Genes: SCO4928

759. R596
   cAMP -> AMP  (cytosol)
   Genes: SCO6075

760. R595
   GTP -> cGMP + PPi  (cytosol)
   Genes: SCO4928

761. R597
   cGMP -> GMP  (cytosol)
   Genes: SCO6075

762. R598
   dGMP + ATP <-> dGDP + ADP  (cytosol)
   Genes: SCO1479

763. R651
   dGDP + ATP <-> dGTP + ADP  (cytosol)
   Genes: SCO2612

764. R633
   dGTP -> DG + H5P3O10  (cytosol)
   Genes: SCO2470

765. R601
   IDP + ATP <-> ITP + ADP  (cytosol)
   Genes: SCO2612

766. R622
   DA -> DIN + NH3  (cytosol)
   Genes: SCO2546

767. R623
   DA -> DIN + NH3  (cytosol)
   Genes: SCO4644

768. R624
   DA -> DIN + NH3  (cytosol)
   Genes: SCO4901

769. R625
   DA -> DIN + NH3  (cytosol)
   Genes: SCO5662

770. R626
   DA -> DIN + NH3  (cytosol)
   Genes: SCO7268

771. R634
   ATP + GTP -> ppGpp + AMP  (cytosol)
   Genes: SCO1513

772. R636
   ppGpp -> GDP + PPi  (cytosol)
   Genes: SCO1513

773. R637
   ppGpp -> GDP + PPi  (cytosol)
   Genes: SCO5794

774. R635
   ATP + GTP -> ppGpp + AMP  (cytosol)
   Genes: SCO5794

775. R640
   ATP + AMP <-> 2 ADP  (cytosol)
   Genes: SCO4723

776. R648
   GDP + ATP <-> GTP + ADP  (cytosol)
   Genes: SCO2612

777. R725
   NAM <-> NAC + NH3  (cytosol)
   Genes: SCO2918

778. R730
   NAC + R1P -> PI + NACD  (cytosol)
   Genes: SCO4917

779. R731
   NAM + R1P -> PI + NAMD  (cytosol)
   Genes: SCO4917

780. R732
   NAMD + ATP -> NAMN + ADP  (cytosol)
   Genes: SCO1724

781. R733
   NAMN + ATP -> PPi + NAD  (cytosol)
   Genes: SCO2579

782. R734
   NADPH + NAD <-> NADP + NADH  (cytosol)
   Genes: SCO7623 and SCO7622

783. R735
   NAD + ATP -> NADP + ADP  (cytosol)
   Genes: SCO1781

784. R736
   NADP -> NAD + PI  (cytosol)
   Genes: SCO1560

785. R737
   NADP -> NAD + PI  (cytosol)
   Genes: SCO2346

786. R738
   GTP -> D6RP5P + FOR + PPi  (cytosol)
   Genes: SCO1441

787. R741
   D6RP5P -> A6RP5P + NH3  (cytosol)
   Genes: SCO2688

788. R742
   A6RP5P + NADPH -> A6RP5P2 + NADP  (cytosol)
   Genes: SCO4106

789. R745
   A6RP5P2 -> A6RP + PI  (cytosol)

790. R743
   A6RP5P + NADPH -> A6RP5P2 + NADP  (cytosol)
   Genes: SCO6058

791. R739
   GTP -> D6RP5P + FOR + PPi  (cytosol)
   Genes: SCO2687

792. R740
   GTP -> D6RP5P + FOR + PPi  (cytosol)
   Genes: SCO6655

793. R759
   COA -> PAP + ACP  (cytosol)
   Genes: SCO4744

794. R232
   PAP -> PI + AMP  (cytosol)

795. R761
   GTP -> FOR + AHTD  (cytosol)
   Genes: SCO3403

796. R762
   AHTD -> DHP + 3 PI  (cytosol)
   Genes: SCO0828

797. R766
   DHP -> AHHMP + GLAL  (cytosol)
   Genes: SCO3400

798. R767
   AHHMP + ATP -> AMP + AHHMD  (cytosol)
   Genes: SCO3401

799. R396
   GLAL + NAD -> NADH + GLYCOLATE  (cytosol)

800. R397
   GLYCOLATE + O2 -> GLX + H2O2  (cytosol)
   Genes: SCO3228

801. R398
   GLYCOLATE + O2 -> GLX + H2O2  (cytosol)
   Genes: SCO2925

802. R763
   AHTD -> DHP + PPi + PI  (cytosol)
   Genes: SCO5184

803. R764
   AHTD -> DHP + PPi + PI  (cytosol)
   Genes: SCO5188

804. R765
   AHTD -> DHP + PPi + PI  (cytosol)
   Genes: SCO6640

805. R819
   ATP -> ADP + PI  (cytosol)

806. R91
   SUCCSAL + NADP -> SUCC + NADPH  (cytosol)
   Genes: SCO1204

807. R92
   SUCCSAL + NADP -> SUCC + NADPH  (cytosol)
   Genes: SCO4780

808. R174
   MALONATES + COA + NAD -> ACCOA + NADH + CO2  (cytosol)